One subsystem of SRR9219816.asm1 (Gibbons-Lab/2021_microbiome_course_data), a genome-scale metabolic model of an organism or community that the file does not name: 5 reactions and 5 genes.
The model file names no subsystems; reactions are grouped by the subsystem or pathway that their identifiers have in BiGG, VMH, KEGG or MetaCyc, so a group may be only a fragment of its pathway.

- H2O + 1D-myo-Inositol 1-phosphate -> Myo-Inositol + Phosphate in the cytosol. Myo-inositol 1-phosphatase, encoded by k141_32_8.
- N-Acetyl-D-glucosamine 1-phosphate + UTP + H+ -> Diphosphate + UDP-N-acetyl-D-glucosamine in the cytosol. UDP-N-acetylglucosamine diphosphorylase, encoded by k141_43_39.
- Phosphoenolpyruvate + UDP-N-acetyl-D-glucosamine -> Phosphate + UDP-N-acetyl-3-O-(1-carboxyvinyl)-D-glucosamine in the cytosol. UDP-N-acetylglucosamine 1-carboxyvinyltransferase, encoded by k141_10_37 or k141_23_14.
- ATP + 1,2-diacyl-sn-glycerol 3-phosphate (MRSA) -> ADP + H+ + Phosphatidic acid in the cytosol. Diacylglycerol kinase, encoded by k141_16_33.
- H2O + Phosphatidic acid -> 1,2-diacyl-sn-glycerol 3-phosphate (MRSA) + Phosphate in the cytosol. Phosphatidate phosphatase, no gene assigned.

Subsystem: Cell Wall/Membrane/Envelope Metabolism